SRR9222082.asm1 (Gibbons-Lab/2021_microbiome_course_data): Cofactor and Prosthetic Group Metabolism
Organism: an organism or community that the file does not name
21 reactions and 19 genes.
The model file names no subsystems; reactions are grouped by the subsystem or pathway that their identifiers have in BiGG, VMH, KEGG or MetaCyc, so a group may be only a fragment of its pathway.

reaction | equation | compartment | EC | gene rule | PMID
AMPAH: Aminopyrimidine aminohydrolase | H2O + Thiamin -> 4-Amino-5-hydroxymethyl-2-methylpyrimidine + 4-Methyl-5-(2-hydroxyethyl)-thiazole + H+ | cytosol | - | - | -
HMPK1_1: Hydroxymethylpyrimidine kinase (ATP) | 4-Amino-5-hydroxymethyl-2-methylpyrimidine + ATP -> 4-Amino-2-methyl-5-phosphomethylpyrimidine + ADP + H+ | cytosol | - | k141_45_336 | -
CDPMEK_1: 4-(cytidine 5'-diphospho)-2-C-methyl-D-erythritol kinase | 4-(cytidine 5'-diphospho)-2-C-methyl-D-erythritol + ATP -> 2-phospho-4-(cytidine 5'-diphospho)-2-C-methyl-D-erythritol + ADP + H+ | cytosol | - | k141_12_6 | -
DPCOAK_1: Dephospho-CoA kinase | ATP + Dephospho-CoA -> ADP + CoA + H+ | cytosol | - | k141_41_61 | -
GTPCII_1: GTP cyclohydrolase II | GTP + 3 H2O -> 2 5 Diamino 6 hydroxy 4 5 phosphoribosylamino pyrimidine + Formate + 2 H+ + Diphosphate | cytosol | - | k141_45_451 | -
GTPDPK_1: ATP:GTP 3'-diphosphotransferase | ATP + GTP -> AMP + Guanosine 3'-diphosphate 5'-triphosphate + H+ | cytosol | 2.7.6.5 | k141_9_29 | -
HPPK2_1: 6-hydroxymethyl-dihydropterin pyrophosphokinase | 6-hydroxymethyl dihydropterin + ATP -> 6-hydroxymethyl-dihydropterin pyrophosphate + AMP + H+ | cytosol | - | k141_45_244 | -
NP1_1: Nucleotide phosphatase | Nicotinate D-ribonucleoside + Phosphate <-> Nicotinate + Alpha-D-Ribose 1-phosphate + H+ | cytosol | - | - | -
PNP_1: Purine-nucleoside phosphorylase | Phosphate + N Ribosylnicotinamide <-> Nicotinamide + Alpha-D-Ribose 1-phosphate + H+ | cytosol | - | - | -
PANTS_1: Pantothenate synthase | Beta-Alanine + ATP + (R)-Pantoate -> AMP + (R)-Pantothenate + Diphosphate + H+ | cytosol | - | k141_47_116 | -
PPNCL2_1: Phosphopantothenate-cysteine ligase | D-4'-Phosphopantothenate + CTP + L-Cysteine -> N-((R)-4-Phosphopantothenoyl)-L-cysteine + CMP + Diphosphate + H+ | cytosol | - | k141_45_423 | -
PYDXK_1: Pyridoxal kinase | ATP + Pyridoxal -> ADP + Pyridoxal 5'-phosphate + H+ | cytosol | - | k141_34_172 | -
RBFK_1: Riboflavin kinase | ATP + Riboflavin C17H20N4O6 -> ADP + FMN C17H19N4O9P + H+ | cytosol | - | k141_45_413 | -
FMNAT_1: FMN adenylyltransferase | ATP + FMN C17H19N4O9P + H+ -> FAD + Diphosphate | cytosol | - | k141_45_413 | -
RBFSa_1: Riboflavin synthase | 4-(1-D-Ribitylamino)-5-aminouracil + 3,4-dihydroxy-2-butanone 4-phosphate -> 6,7-Dimethyl-8-(1-D-ribityl)lumazine + 2 H2O + Phosphate | cytosol | - | k141_45_452 | -
SMIA1: Staphyloferrin A Mediated Iron Acquisition | Fe2+ + Staphyloferrin A <-> Iron bound extracellular staphyloferrin A | extracellular space | - | k141_33_13 | -
SMIB1: Staphyloferrin B Mediated Iron Acquisition | Fe2+ + Staphyloferrin B <-> Iron bound extracellular staphyloferrin B | extracellular space | - | k141_33_13 | -
SPODM_1: Superoxide dismutase | 2 Superoxide anion + 2 H+ -> Hydrogen peroxide + O2 | cytosol | - | k141_17_27 | -
THIORDXi: Hydrogen peroxide reductase (thioredoxin) | Hydrogen peroxide + Reduced thioredoxin -> 2 H2O + Oxidized thioredoxin | cytosol | 1.11.1.15, 1.11.1.16 | k141_29_102 or k141_34_262 or k141_45_403 or (k141_29_102 and k141_29_103) or (k141_29_102 and k141_34_262) or (k141_34_262 and k141_45_403) or (k141_29_102 and k141_29_103 and k141_34_262) | -
THZPSN_1: Thiazole phosphate synthesis | ATP + L-Cysteine + 1-deoxy-D-xylulose 5-phosphate + L-Tyrosine -> 4-Hydroxy-benzyl alcohol + 4-Methyl-5-(2-phosphoethyl)-thiazole + L-Alanine + AMP + CO2 + H2O + Diphosphate + H+ | cytosol | - | k141_34_7 | -
UPP3MT_3: Uroporphyrinogen methyltransferase | 2 S-Adenosyl-L-methionine + Uroporphyrinogen III -> 2 S-Adenosyl-L-homocysteine + Dihydrosirohydrochlorin + H+ | cytosol | - | k141_47_73 | -

Genes: k141_12_6, k141_41_61, k141_45_413, k141_45_451, k141_9_29, k141_45_336, k141_45_244, k141_47_116, k141_45_423, k141_34_172, k141_45_452, k141_33_13, k141_17_27, k141_29_102, k141_34_262, k141_45_403, k141_29_103, k141_34_7, k141_47_73